Pathway: Selenocompound metabolism - Pseudomonas sp. DY-1
KEGG pathway psdy00450
Organism: Pseudomonas sp. DY-1 (Prokaryotes > Bacteria > other Gammaproteobacteria > Pseudomonas)
Derived from the reference map by orthology, which does not show that the pathway is active here.
Only part of this genome's gene assignments is listed here.
Class: Metabolism > Metabolism of other amino acids

Reactions
- Hydrogen selenide => Selenophosphoric acid. ATP + Hydrogen selenide + H2O <=> AMP + Selenophosphoric acid + Orthophosphate (R03595, EC 2.7.9.3). Catalysed by selenide, water dikinase: selD (D6Z43_11485).
- Selenate => Adenylyl selenate. ATP + Selenate <=> Diphosphate + Adenylyl selenate (R04929, EC 2.7.7.4). Catalysed by bifunctional enzyme CysN/CysC: cysN (D6Z43_14595); sulfate adenylyltransferase subunit 2: cysD (D6Z43_14600), cysD (D6Z43_26915).
- L-Selenocystathionine => Selenohomocysteine. L-Selenocystathionine + H2O <=> Selenohomocysteine + Ammonia + Pyruvate (R04941, EC 4.4.1.13). Catalysed by cysteine-S-conjugate beta-lyase: metC (D6Z43_10820).
